Pentose and glucuronate interconversions in Lachnoclostridium nov ERR1022387
Subsystem of AGORA2 Lachnoclostridium nov ERR1022387, a genome-scale metabolic model of Lachnoclostridium nov ERR1022387, version 2.01. It holds 9 reactions and 10 genes.
Reactions are grouped by the subsystem they have in other AGORA2 strains.

1. altronate hydrolase, EC 4.2.1.7
   D-Altronate => 2-Dehydro-3-deoxy-D-gluconate + H2O  (cytoplasm)
   Genes: ERR1022387.contigs.RAST.CDS.88

2. 2-dehydro-3-deoxygluconokinase, EC 2.7.1.178, 2.7.1.45
   2-Dehydro-3-deoxy-D-gluconate + ATP => 2-Dehydro-3-deoxy-D-gluconate 6-phosphate + ADP + H+  (cytoplasm)
   Genes: ERR1022387.contigs.RAST.CDS.837 or ERR1022387.contigs.RAST.CDS.91 or ERR1022387.contigs.RAST.CDS.293

3. L-arabinose isomerase, EC 5.3.1.4
   L-arabinose <=> L-Ribulose  (cytoplasm)
   Genes: ERR1022387.contigs.RAST.CDS.336

4. glucuronate isomerase (D-glucuronate), EC 5.3.1.12
   D-glucuronate <=> D-Fructuronate  (cytoplasm)
   Genes: ERR1022387.contigs.RAST.CDS.87

5. glucuronate isomerase (D-galacturonate), EC 5.3.1.12
   D-Galacturonate <=> D-Tagaturonate  (cytoplasm)
   Genes: ERR1022387.contigs.RAST.CDS.87

6. tagaturonate reductase, EC 1.1.1.58
   D-Altronate + NAD+ <=> H+ + NADH + D-Tagaturonate  (cytoplasm)
   Genes: ERR1022387.contigs.RAST.CDS.89

7. Lacaldehyde reductase (R-propane-1,2-diol forming), NADPH, EC 1.1.1.21
   H+ + (R)-lactaldehyde + NADPH <=> (R)-propane-1,2-diol + NADP+  (cytoplasm)
   Genes: ERR1022387.contigs.RAST.CDS.757

8. L-ribulose-phosphate 4-epimerase, EC 5.1.3.4
   L-Ribulose 5-phosphate <=> D-xylulose 5-phosphate(2-)  (cytoplasm)
   Genes: ERR1022387.contigs.RAST.CDS.250

9. Rhamnulokinase, EC 2.7.1.5
   ATP + L-xylulose <=> ADP + H+ + L-Xylulose 1-phosphate  (cytoplasm)
   Genes: ERR1022387.contigs.RAST.CDS.210

Genes: ERR1022387.contigs.RAST.CDS.88, ERR1022387.contigs.RAST.CDS.336, ERR1022387.contigs.RAST.CDS.837, ERR1022387.contigs.RAST.CDS.91, ERR1022387.contigs.RAST.CDS.293, ERR1022387.contigs.RAST.CDS.87, ERR1022387.contigs.RAST.CDS.757, ERR1022387.contigs.RAST.CDS.250, ERR1022387.contigs.RAST.CDS.210, ERR1022387.contigs.RAST.CDS.89